Glyoxylate and dicarboxylate metabolism in Olsenella uli DSM 7084
Subsystem of KBase model GCF_000143845.1, a genome-scale metabolic model of Olsenella uli DSM 7084. It holds 4 reactions and 5 genes.
The model file names no subsystems; reactions are grouped by the subsystem or pathway that their identifiers have in BiGG, VMH, KEGG or MetaCyc, so a group may be only a fragment of its pathway.

1. (R)-Glycerate:NAD+ oxidoreductase, EC 1.1.1.60
   NAD + Glycerate ⇌ NADH + H+ + Tartronate semialdehyde  (cytosol)
   Genes: OLSU_RS07155

2. (R)-Glycerate:NADP+ oxidoreductase, EC 1.1.1.60
   NADP + Glycerate ⇌ NADPH + H+ + Tartronate semialdehyde  (cytosol)
   Genes: OLSU_RS07155

3. 4-hydroxy-2-oxoglutarate glyoxylate-lyase (pyruvate-forming), EC 4.1.3.16, 4.1.3.42
   4-Hydroxy-2-oxoglutarate ⇌ Pyruvate + Glyoxalate  (cytosol)
   Genes: OLSU_RS04545 and OLSU_RS00075

4. 2-Phosphoglycolate phosphohydrolase, EC 3.1.3.18
   H2O + 2-Phosphoglycolate → Phosphate + Glycolate  (cytosol)
   Genes: OLSU_RS06875 and OLSU_RS03550

Genes: OLSU_RS07155, OLSU_RS04545, OLSU_RS00075, OLSU_RS06875, OLSU_RS03550